VITAMIN A METABOLISM in an organism or community that the file does not name
Subsystem of Automatically generated model for Zebrafish-Brain-wt - Zebrafish-Brain-wt (SimonLammmm/ad-pd-retinoid), a genome-scale metabolic model of an organism or community that the file does not name. It holds 7 reactions.
The model file names no subsystems; reactions are grouped by the subsystem or pathway that their identifiers have in BiGG, VMH, KEGG or MetaCyc, so a group may be only a fragment of its pathway.

1. retinol:NAD+ oxidoreductase [cytosol] (RDH1), EC 1.1.1.1
   NAD+ + Retinol c <=> NADH + H+ + Retinal c  (cytoplasm)

2. Acyl-CoA:retinol O-acyltransferase [endoplasmic reticulum membrane] (RETFA), EC 2.3.1.76
   Acyl-CoA [cytoplasm] + Retinol c [cytoplasm] => CoA [cytoplasm] + Retinyl ester [membrane]

3. all-trans-retinyl ester isomerohydrolase [plasma membrane] (RETH2)
   H2O [cytoplasm] + Retinyl ester [membrane] => Fatty acid [cytoplasm] + Retinol cis 11 c [cytoplasm]

4. Retinol isomerase [cytosol] (RETI1), EC 5.2.1.7
   Retinol c <=> Retinol cis 11 c  (cytoplasm)

5. retinol: NADP+ oxidoreductase [plasma membrane] (RDH1a), EC 1.1.1.62, 1.1.1.184
   NADP+ + Retinol c => NADPH + H+ + Retinal c  (cytoplasm)

6. 11-cis-retinol: NADP+ oxidoreductase [endoplasmic reticulum] (RDH3a), EC 1.1.1.-
   NADP+ + Retinol cis 11 c => NADPH + H+ + Retinal 11 cis c  (endoplasmic reticulum lumen)

7. phosphatidylcholine:retinol O-acyltransferase [endoplasmic reticulum membrane] (LRAT), EC 2.3.1.135
   Phosphatidylcholine [endoplasmic reticulum membrane] + Retinol c [cytoplasm] => Retinyl ester [membrane] + 1-Lysophosphatidylcholine [membrane]